Tetrapyrrole Biosynthesis in Pseudomonas aeruginosa PAO1
Subsystem of iMO1056 (opencobra/cobratoolbox), a genome-scale metabolic model of Pseudomonas aeruginosa PAO1. It holds 14 reactions and 19 genes.

reaction | equation | compartment | EC | gene rule | PMID
CPPPGO: coproporphyrinogen oxidase | 2 H+ + Coproporphyrinogen III + O2 -> Protoporphyrinogen IX + 2 H2O + 2 CO2 | cytosol | 1.3.3.3 | hemF | -
PPPGO: protoporphyrinogen oxidase | Protoporphyrinogen IX + 1.5 O2 -> Protoporphyrin + 3 H2O | cytosol | 1.3.3.4 | PA5257 or hemK | -
FCLT: Heme B synthesis reaction | Protoporphyrin + Fe2+ -> Protoheme + H+ | cytosol | 4.99.1.1 | hemH | -
HEMEOS: Heme O synthase | Farnesyl diphosphate + H2O + Protoheme -> H+ + Heme O + Diphosphate | cytosol | 2.5.1.- | cyoE | -
G1SATi: glutamate-1-semialdehyde aminotransferase | L-Glutamate 1-semialdehyde -> 5-Amino-4-oxopentanoate | cytosol | - | (PA4088 or PA5523) or hemL | -
PPBNGS: porphobilinogen synthase | 2 5-Amino-4-oxopentanoate -> 2 H2O + Porphobilinogen + H+ | cytosol | 4.2.1.24 | hemB | -
HMBS: hydroxymethylbilane synthase | H2O + 4 Porphobilinogen -> 4 Ammonium + Hydroxymethylbilane | cytosol | 2.5.1.61, 4.3.1.8 | hemC | -
UPP3S: uroporphyrinogen-III synthase | Hydroxymethylbilane -> Uroporphyrinogen III + H2O | cytosol | 4.2.1.75 | hemD | -
UPP3MT: uroporphyrinogen methyltransferase | Uroporphyrinogen III + 2 S-Adenosyl-L-methionine -> 2 S-Adenosyl-L-homocysteine + dihydrosirohydrochlorin + H+ | cytosol | 2.1.1.107 | PA0510 or cobA or PA5258 or cysG | -
SHCHD2: sirohydrochlorin dehydrogenase (NAD) | NAD+ + dihydrosirohydrochlorin -> sirohydrochlorin + 2 H+ + NADH | cytosol | 1.3.1.76 | cysG | -
SHCHF: sirohydrochlorin ferrochetalase | sirohydrochlorin + Fe2+ -> Siroheme + 2 H+ | cytosol | 4.99.1.4 | cysG | -
UPPDC1: uroporphyrinogen decarboxylase (uroporphyrinogen III) | 4 H+ + Uroporphyrinogen III -> 4 CO2 + Coproporphyrinogen III | cytosol | 4.1.1.37 | hemE | -
GLUTRR: glutamyl-tRNA reductase | NADPH + L-Glutamyl-tRNA(Glu) + H+ -> L-Glutamate 1-semialdehyde + NADP+ + tRNA (Glu) | cytosol | 1.2.1.70 | hemA | -
GLUTRS: Glutamyl-tRNA synthetase | L-Glutamate + ATP + tRNA (Glu) -> L-Glutamyl-tRNA(Glu) + Diphosphate + AMP | cytosol | 6.1.1, 6.1.1.17, 6.1.1.24 | PA4724 or gltX | -